A KEGG organism pathway
Organism: Methanosarcina barkeri 3 (Prokaryotes > Archaea > Methanobacteriota > Methanosarcina)
Projected from a reference pathway through KEGG orthologs, so not all of it need apply to this organism.

Genes:
* MSBR3_3137: Proteasome-activating AAA-ATPase (PAN), archaeal [K03420]
* MSBR3_2915: Proteasome-activating AAA-ATPase (PAN), archaeal [K03420]
* MSBR3_0905: Proteasome subunit alpha, archaeal [K03432; EC 3.4.25.1]
* MSBR3_2705: Proteasome subunit beta, archaeal [K03433; EC 3.4.25.1]

Name of this pathway: Proteasome - Methanosarcina barkeri 3
KEGG pathway mbak03050
Class: Genetic Information Processing > Folding, sorting and degradation

The proteasome is a protein-destroying apparatus involved in many essential cellular functions, such as regulation of cell cycle, cell differentiation, signal transduction pathways, antigen processing for appropriate immune responses, stress signaling, inflammatory responses, and apoptosis. It is capable of degrading a variety of cellular proteins in a rapid and timely fashion and most substrate proteins are modified by ubiquitin before their degradation by the proteasome. The proteasome is a large protein complex consisting of a proteolytic core called the 20S particle and ancillary factors that regulate its activity in various ways. The most common form is the 26S proteasome containing one 20S core particle and two 19S regulatory particles that enable the proteasome to degrade ubiquitinated proteins by an ATP-dependent mechanism. Another form is the immunoproteasome containing two 11S regulatory particles, PA28 alpha and PA28 beta, which are induced by interferon gamma under the conditions of intensified immune response. Other regulatory particles include PA28 gamma and PA200. Although PA28 gamma also belongs to a family of activators of the 20S proteasome, it is localized within the nucleus and forms a homoheptamer. PA28 gamma has been implicated in the regulation of cell cycle progression and apoptosis. PA200 has been identified as a large nuclear protein that stimulates proteasomal hydrolysis of peptides.
